Reactions with no subsystem in Escherichia coli NA114 (part 6 of 6)
Subsystem of Path2Models BMID000000142479, a genome-scale metabolic model of Escherichia coli NA114. It holds 920 reactions and 757 genes.

reaction | equation | compartment | EC | gene rule | PMID
MNXR49662_i | cellodextrin <-> cellulose + H2O | intracellular | 3.2.1.4 | MetaCyc_GI9U_3766_MONOMER | -
MNXR61965_i | keto-D-fructuronate <-> D-glucuronate | intracellular | 5.3.1.12 | MetaCyc_GI9U_3253_MONOMER | -
MNXR61487_i | a DNA containing 6-O-methylguanine + peptidyl-cysteine <-> DNA (without 6-O-methylguanine) + a protein-S-methyl-L-cysteine | intracellular | 2.1.1.63 | MetaCyc_GI9U_1550_MONOMER or MetaCyc_GI9U_2350_MONOMER | -
MNXR61807_i | H2O + protein polypeptide chain <-> a peptide | intracellular | 3.4.24.-, 3.4.24.55, 3.4.24.76, 3.4.24.77 | MetaCyc_GI9U_479_MONOMER or MetaCyc_GI9U_1486_MONOMER or MetaCyc_GI9U_1671_MONOMER or MetaCyc_GI9U_1841_MONOMER or MetaCyc_GI9U_2219_MONOMER or MetaCyc_GI9U_3306_MONOMER or MetaCyc_GI9U_3307_MONOMER or MetaCyc_GI9U_3386_MONOMER or MetaCyc_GI9U_2942_MONOMER | -
MNXR59540_i: L-Leucyl-tRNA:protein leucyltransferase | Leu-tRNA(Leu) + protein polypeptide chain <-> L-leucyl-protein + polynucleotide | intracellular | 2.3.2.6 | MetaCyc_GI9U_854_MONOMER | -
MNXR61873_i | H2O + N-substituted aminoacyl-tRNA <-> an N-substituted amino acid + polynucleotide | intracellular | 3.1.1.29 | MetaCyc_GI9U_1392_MONOMER | -
MNXR63853_i | polynucleotide <-> tRNA containing 5,6-dihydrouridine | intracellular | - | MetaCyc_GI9U_2272_MONOMER or MetaCyc_GI9U_3410_MONOMER or MetaCyc_GI9U_4310_MONOMER | -
MNXR59120_i: Phosphoprotein phosphohydrolase | H2O + a phosphoprotein <-> protein polypeptide chain + phosphate | intracellular | 3.1.3.16 | MetaCyc_GI9U_1914_MONOMER or MetaCyc_GI9U_2829_MONOMER or MetaCyc_GI9U_4904_MONOMER | -
MNXR61766_i | H2O + protein polypeptide chain <-> aspartate(1-) + protein polypeptide chain | intracellular | 3.4.19.5 | MetaCyc_GI9U_788_MONOMER or MetaCyc_GI9U_4689_MONOMER | -
MNXR22800_i | 2 a biotinylated [BCCP monomer] <-> a biotinylated [BCCP dimer] | intracellular | - | - | -
MNXR30608_i: citrate hydroxymutase | isocitrate(3-) <-> citrate | intracellular | 4.2.1.3 | ECNA114_0110 or ECNA114_0703 or ECNA114_1467 | -
MNXR62766_i | 2 H(+) + N(2)-citryl-N(6)-acetyl-N(6)-hydroxylysine + 2 ADP + 2 phosphate <-> citrate + H2O + N(6)-acetyl-N(6)-hydroxy-L-lysine zwitterion + 2 ATP | intracellular | 6.3.2.38 | - | -
MNXR62767_i | H2O + N(6)-acetyl-N(6)-hydroxy-L-lysine zwitterion + 2 ATP + N(2)-citryl-N(6)-acetyl-N(6)-hydroxylysine <-> 2 H(+) + aerobactin + 2 ADP + 2 phosphate | intracellular | 6.3.2.39 | - | -
MNXR6217_i: 3-isopropylmalate dehydratase | (2S)-2-isopropylmalate(2-) <-> (2R,3S)-3-isopropylmalate(2-) | intracellular | 4.2.1.33 | ECNA114_0067 or ECNA114_0066 or MetaCyc_GI9U_66_MONOMER or MetaCyc_GI9U_67_MONOMER | -
MNXR37344_i | H2O + myo-inositol monophosphate <-> myo-inositol + phosphate | intracellular | 3.1.3.25 | MetaCyc_GI9U_2664_MONOMER | -
MNXR58022_i | H2O + 1D-myo-inositol 6-phosphate(2-) <-> myo-inositol + phosphate | intracellular | 3.1.3.25 | - | -
MNXR62244_i | myo-inositol + phosphate <-> 1D-myo-inositol (5)-monophosphate + H2O | intracellular | 3.1.3.25 | - | -
MNXR63326_i | H2O + 1D-myo-inositol (2) monophosphate <-> myo-inositol + phosphate | intracellular | - | - | -
MNXR965_i: Adenosine 3',5'-bisphosphate 3'-phosphohydrolase | H2O + adenosine 3',5'-bisphosphate <-> AMP + phosphate | intracellular | 3.1.3.7 | MetaCyc_GI9U_4551_MONOMER | -
RXN-14064 | 2',3'-cyclic GMP + H2O <-> 3'-GMP + H(+) | intracellular | - | MetaCyc_GI9U_4550_MONOMER | -
RXN-14091 | 2',3'-cyclic UMP + H2O <-> 3'-UMP + H(+) | intracellular | - | MetaCyc_GI9U_4550_MONOMER | -
MNXR49336_i | peptidylproline (ω = 180) <-> peptidylproline (ω = 0) | intracellular | 5.2.1.8 | MetaCyc_GI9U_12_MONOMER or MetaCyc_GI9U_43_MONOMER or MetaCyc_GI9U_422_MONOMER or MetaCyc_GI9U_427_MONOMER or MetaCyc_GI9U_1457_MONOMER or MetaCyc_GI9U_3534_MONOMER or MetaCyc_GI9U_3536_MONOMER or MetaCyc_GI9U_3550_MONOMER or MetaCyc_GI9U_4011_MONOMER or MetaCyc_GI9U_4544_MONOMER | -
MNXR24355_i | ferric (2,3-dihydroxybenzoylserine)3 <-> ferric enterobactin + H2O | intracellular | - | MetaCyc_GI9U_535_MONOMER | -
MNXR1900_i | 3 H2O + enterobactin <-> 3 H(+) + 3 N-(2,3-dihydroxybenzoyl)-L-serinate | intracellular | - | MetaCyc_GI9U_535_MONOMER | -
MNXR62102_i | ATP + cob(I)yrinate a,c-diamide <-> adenosylcob(III)yrinate a,c-diamide + triphosphate(4-) | intracellular | 2.5.1.17 | MetaCyc_GI9U_1484_MONOMER or MetaCyc_GI9U_2577_MONOMER | -
MNXR19002_i: D-glycero-beta-D-manno-heptose-7-phosphate aldose-ketose-isomerase | sedoheptulose 7-phosphate(2-) <-> D-glycero-D-manno-heptose 7-phosphate | intracellular | 5.3.1.28 | MetaCyc_GI9U_211_MONOMER | -
MNXR58824_i | H(+) + D-glycero-beta-D-manno-heptose 1,7-bisphosphate + ADP <-> D-glycero-D-manno-heptose 7-phosphate + ATP | intracellular | 2.7.1.167 | - | -
MNXR24190_i | a 3' half-tRNA molecule with a hydroxyl on its 5' end <-> a ligated tRNA | intracellular | 6.5.1.- | MetaCyc_GI9U_136_MONOMER | -
MNXR61895_i | H2O + crotonobetainyl-CoA <-> L-carnitinyl-CoA | intracellular | 4.2.1.- | MetaCyc_GI9U_23_MONOMER | -
MNXR24228_i | GlcNAc-1,6-anhMurNAc-L-Ala-γ-D-Glu-DAP-D-Ala + H2O <-> N-acetyl-β-D-glucosamine(anhydrous)-N-acetylmuramate + L-alanyl-gamma-D-glutamyl-meso-diaminopimelate-D-alanine | intracellular | 3.5.1.28 | MetaCyc_GI9U_101_MONOMER or MetaCyc_GI9U_827_MONOMER or MetaCyc_GI9U_2562_MONOMER or MetaCyc_GI9U_2938_MONOMER or MetaCyc_GI9U_4496_MONOMER | -
MNXR63890_i | N-acetyl-beta-D-glucosamine + 1,6-anhydro-N-acetyl-beta-muramate <-> N-acetyl-β-D-glucosamine(anhydrous)-N-acetylmuramate + H2O | intracellular | 3.2.1.52 | MetaCyc_GI9U_1187_MONOMER | -
MNXR26737_i | H2O + L-alanyl-gamma-D-glutamyl-meso-diaminopimelate-D-alanine <-> L-alanyl-gamma-D-glutamyl-meso-diaminopimelate + D-alanine zwitterion | intracellular | 3.4.17.13 | MetaCyc_GI9U_1353_MONOMER | -
MNXR26670_i | L-alanyl-D-glutamate + meso-2,6-diaminopimelic acid dizwitterion <-> L-alanyl-gamma-D-glutamyl-meso-diaminopimelate + H2O | intracellular | - | MetaCyc_GI9U_1541_MONOMER | -
MNXR19855_i | D-alanine zwitterion + N-Acetyl-D-glucosaminyl-N-acetylmuramoyl-L-Ala-D-glutamyl-6-carboxy-L-lysine <-> N-Acetyl-D-glucosaminyl-N-acetylmuramoyl-L-Ala-D-glutamyl-6-carboxy-L-lysyl-D-alanine + H2O | intracellular | 3.4.17.13 | MetaCyc_GI9U_1353_MONOMER | -
MNXR21182_i | 4 H2O + 2 a peptidoglycan dimer (mycobacteria) <-> H(+) + a peptidoglycan with D,D cross-links (mycobacteria) + 4 D-alanine zwitterion + ω, mono-trans,octa-cis-decaprenyl diphosphate | intracellular | - | - | -
MNXR21372_i | H(+) + ω, mono-trans,octa-cis-decaprenyl diphosphate + a peptidoglycan dimer (mycobacteria) <-> 2 N-acetylglucosamine--N-acetylmuramyl-(pentapeptide) pyrophosphoryl-decaprenol | intracellular | 2.4.1.- | - | -
MNXR21181_i | 4 H2O + 2 a peptidoglycan dimer (mycobacteria) <-> H(+) + a peptidoglycan with L,D cross-links (mycobacteria) + 4 D-alanine zwitterion + ω, mono-trans,octa-cis-decaprenyl diphosphate | intracellular | - | - | -
MNXR19851_i | D-alanine zwitterion + a N-acetylglucosamine--N-acetylmuramyl-(tetrapeptide) pyrophosphoryl-undecaprenol <-> a lipid II + H2O | intracellular | 3.4.16.4 | MetaCyc_GI9U_579_MONOMER or MetaCyc_GI9U_799_MONOMER or MetaCyc_GI9U_919_MONOMER or MetaCyc_GI9U_3331_MONOMER | -
MNXR62278_i | H(+) + a peptidoglycan with D,D cross-link (S. aureus) + 4 D-alanine zwitterion + Undecaprenyl diphosphate <-> 2 a peptidoglycan dimer (S. aureus) + 3 H2O | intracellular | 3.4.16.4 | MetaCyc_GI9U_579_MONOMER or MetaCyc_GI9U_799_MONOMER or MetaCyc_GI9U_919_MONOMER or MetaCyc_GI9U_3331_MONOMER | -
MNXR62347_i | H(+) + a peptidoglycan dimer (S. aureus) + Undecaprenyl diphosphate <-> 2 undecaprenyldiphospho-N-acetyl-(N-acetylglucosaminyl)muramoyl-L-alanyl-D-isoglutaminyl-(glycyl)5-L-lysyl-D-alanyl-D-alanine | intracellular | 2.4.1.129 | MetaCyc_GI9U_77_MONOMER or MetaCyc_GI9U_138_MONOMER or MetaCyc_GI9U_3578_MONOMER | -
MNXR62358_i | H(+) + a peptidoglycan with D,D cross-link (E. faecium) + 4 D-alanine zwitterion + Undecaprenyl diphosphate <-> 2 a peptidoglycan dimer (E. faeciums) + 3 H2O | intracellular | 3.4.16.4 | MetaCyc_GI9U_579_MONOMER or MetaCyc_GI9U_799_MONOMER or MetaCyc_GI9U_919_MONOMER or MetaCyc_GI9U_3331_MONOMER | -
MNXR62357_i | H(+) + a peptidoglycan dimer (E. faeciums) + Undecaprenyl diphosphate <-> 2 N-acetylmuramoyl-L-alanyl-D-isoglutaminyl-N-(β-D-asparaginyl)-L-lysyl-D-alanyl-D-alanine-diphosphoundecaprenyl-N-acetylglucosamine | intracellular | 2.4.1.129 | MetaCyc_GI9U_77_MONOMER or MetaCyc_GI9U_138_MONOMER or MetaCyc_GI9U_3578_MONOMER | -
MNXR62348_i | a peptidoglycan dimer (meso-diaminopimelate containing) + 2 H2O <-> a peptidoglycan with D,D cross-links (meso-diaminopimelate containing) + 2 D-alanine zwitterion + Undecaprenyl diphosphate | intracellular | 3.4.16.4 | MetaCyc_GI9U_579_MONOMER or MetaCyc_GI9U_799_MONOMER or MetaCyc_GI9U_919_MONOMER or MetaCyc_GI9U_3331_MONOMER | -
MNXR61525_i | undecaprenyldiphosphonato-N-acetyl-(N-acetylglucosaminyl)muramoyl-L-alanyl-gamma-D-glutamyl-L-lysyl-D-alanyl-D-alanine + peptidoglycan <-> peptidoglycan + Undecaprenyl diphosphate | intracellular | 2.4.1.129 | MetaCyc_GI9U_77_MONOMER or MetaCyc_GI9U_138_MONOMER or MetaCyc_GI9U_3578_MONOMER | -
MNXR62355_i | H(+) + a peptidoglycan dimer (tetrapeptide) + Undecaprenyl diphosphate <-> 2 N-acetylmuramoyl-L-alanyl-D-isoglutaminyl-N-(β-D-asparaginyl)-L-lysyl-D-alanine-diphosphoundecaprenyl-N-acetylglucosamine | intracellular | 2.4.1.129 | MetaCyc_GI9U_77_MONOMER or MetaCyc_GI9U_138_MONOMER or MetaCyc_GI9U_3578_MONOMER | -
MNXR63920_i | H(+) + a peptidoglycan dimer (meso-diaminopimelate containing) + Undecaprenyl diphosphate <-> 2 N-acetylmuramoyl-L-alanyl-D-glutamyl-meso-2,6-diaminopimelyl-D-alanyl-D-alanine-diphosphoundecaprenyl-N-acetylglucosamine | intracellular | 2.4.1.129 | MetaCyc_GI9U_3357_MONOMER or MetaCyc_GI9U_77_MONOMER or MetaCyc_GI9U_138_MONOMER or MetaCyc_GI9U_3578_MONOMER | -
MNXR37040_i: beta-Lactamhydrolase | beta-lactam + H2O <-> a substituted β-amino acid | intracellular | 3.5.2.6 | MetaCyc_GI9U_4479_MONOMER | -
MNXR61867_i | H(+) + D-allose-6-phosphate + ADP <-> ATP + beta-D-allose | intracellular | 2.7.1.55 | MetaCyc_GI9U_4375_MONOMER | -
MNXR19906_i | cleaved repressor LexA <-> repressor LexA | intracellular | 3.4.21.88 | MetaCyc_GI9U_4306_MONOMER | -
MNXR61653_i | H2O + a tRNA precursor <-> mature tRNA + a single-stranded oligoribonucleotide | intracellular | 3.1.26.11 | MetaCyc_GI9U_2406_MONOMER | -
MNXR37688_i | ADP + phosphate + 4-(2'-carboxyphenyl)-4-oxobutyryl-CoA <-> CoA + 2-succinatobenzoate + ATP | intracellular | 6.2.1.26 | MetaCyc_GI9U_2398_MONOMER | -
MNXR20632_i | a phosphorylated isocitrate dehydrogenase + ADP <-> an isocitrate dehydrogenase + ATP | intracellular | 2.7.11.5 | MetaCyc_GI9U_4271_MONOMER | -
MNXR9719_i: 3-cis-Dodecenoyl-CoA delta3-cis-delta2-trans-isomerase | trans-dodec-2-enoyl-CoA(4-) <-> cis-dodec-3-enoyl-CoA(4-) | intracellular | 5.3.3.8 | MetaCyc_GI9U_4257_MONOMER | -
MNXR62615_i | 4 H(+) + a trans2,cis-5-dienoyl-CoA <-> a trans3,cis-5-dienoyl-CoA | intracellular | 5.3.3.8 | MetaCyc_GI9U_4257_MONOMER | -
MNXR19648_i | an AP(apurinic or apyrimidinic) site created by glycosylic bond cleavage <-> AP site removed from DNA | intracellular | 3.1.21.2 | MetaCyc_GI9U_2292_MONOMER | -
MNXR63919_i | 3-trans,5-cis-tetradecadienoyl-CoA <-> 2-trans,5-cis-tetradecadienoyl-CoA | intracellular | - | - | -
MNXR24269_i | H2O + 2-trans,5-cis-tetradecadienoyl-CoA <-> 3-hydroxy-5-cis-tetradecenoyl-CoA | intracellular | - | - | -
MNXR20666_i | H2O + a protein-L-tyrosine phosphate <-> a [protein]-L-tyrosine + phosphate | intracellular | 3.1.3.48 | MetaCyc_GI9U_2199_MONOMER | -
MNXR19561_i | H(+) + ADP + a protein-L-tyrosine phosphate <-> ATP + a [protein]-L-tyrosine | intracellular | 2.7.10.1, 2.7.10.2 | MetaCyc_GI9U_2198_MONOMER | -
MNXR24432_i | alpha,alpha'-trehalose 6-mycolate + phosphate <-> 6-O-mycolyl-trehalose-6-phosphate + H2O | intracellular | 3.1.3.12 | MetaCyc_GI9U_1988_MONOMER | -
MNXR24435_i | trehalose-cis-keto-mono-mycolate + phosphate <-> 6-O-cis-keto-mycolyl-trehalose-6-phosphate + H2O | intracellular | 3.1.3.12 | MetaCyc_GI9U_1988_MONOMER | -
MNXR24434_i | trehalose-trans-methoxy-mono-mycolate + phosphate <-> 6-O-trans-methoxy-mycolyl-trehalose-6-phosphate + H2O | intracellular | 3.1.3.12 | MetaCyc_GI9U_1988_MONOMER | -
MNXR24433_i | trehalose-cis-methoxy-mono-mycolate + phosphate <-> 6-O-cis-methoxy-mycolyl-trehalose-6-phosphate + H2O | intracellular | 3.1.3.12 | MetaCyc_GI9U_1988_MONOMER | -
MNXR24436_i | trehalose-trans-keto-mono-mycolate + phosphate <-> 6-O-trans-keto-mycolyl-trehalose-6-phosphate + H2O | intracellular | 3.1.3.12 | MetaCyc_GI9U_1988_MONOMER | -
MNXR19655_i | DNA combined with exogenous DNA to form a recombinational junction <-> resolution of recombinational junction formation of two intact strands | intracellular | 3.1.22.4 | MetaCyc_GI9U_1236_MONOMER or MetaCyc_GI9U_4971_MONOMER or MetaCyc_GI9U_1957_MONOMER | -
MNXR1156_i: Choline sulfate sulfohydrolase | H(+) + sulfate + choline <-> choline sulfate + H2O | intracellular | 3.1.6.6 | MetaCyc_GI9U_3919_MONOMER or MetaCyc_GI9U_3920_MONOMER | -
MNXR62800_i | theophylline <-> 1,3-dimethyluric acid | intracellular | - | - | -
MNXR62801_i | 3-methylxanthine <-> 3-methylurate | intracellular | - | - | -
MNXR62802_i | 1-methyluric acid <-> 1-methyl-7H-xanthine | intracellular | - | - | -
MNXR55552_i | H(+) + guanosine 3',5'-bis(diphosphate) + AMP <-> ATP + GDP(2-) | intracellular | 2.7.6.5 | MetaCyc_GI9U_2878_MONOMER or MetaCyc_GI9U_3881_MONOMER | -
MNXR63988_i | H2O + dGDP + an oxidized NrdH glutaredoxin-like protein <-> GDP(2-) + a reduced NrdH glutaredoxin-like protein | intracellular | 1.17.4.- | MetaCyc_GI9U_2371_MONOMER or MetaCyc_GI9U_2372_MONOMER or MetaCyc_GI9U_2763_MONOMER or MetaCyc_GI9U_2764_MONOMER | -
MNXR63986_i | UDP + a reduced NrdH glutaredoxin-like protein <-> H2O + dUDP + an oxidized NrdH glutaredoxin-like protein | intracellular | 1.17.4.- | MetaCyc_GI9U_2371_MONOMER or MetaCyc_GI9U_2372_MONOMER or MetaCyc_GI9U_2763_MONOMER or MetaCyc_GI9U_2764_MONOMER | -
MNXR62119_i | CDP + an oxidized NrdH glutaredoxin-like protein <-> H2O + dCDP + a reduced NrdH glutaredoxin-like protein | intracellular | 1.17.4.- | MetaCyc_GI9U_2371_MONOMER or MetaCyc_GI9U_2372_MONOMER or MetaCyc_GI9U_2763_MONOMER or MetaCyc_GI9U_2764_MONOMER | -
MNXR63987_i | H2O + dADP + an oxidized NrdH glutaredoxin-like protein <-> ADP + a reduced NrdH glutaredoxin-like protein | intracellular | 1.17.4.- | MetaCyc_GI9U_2371_MONOMER or MetaCyc_GI9U_2372_MONOMER or MetaCyc_GI9U_2763_MONOMER or MetaCyc_GI9U_2764_MONOMER | -
RXN-14074 | GDP(2-) + ADP <-> GTP + AMP | intracellular | - | MetaCyc_GI9U_2648_MONOMER | -
MNXR55553_i | H(+) + H2O + GDP-alpha-D-mannose <-> H(+) + D-mannopyranose + GDP(2-) | intracellular | 3.2.1.- | MetaCyc_GI9U_2189_MONOMER | -
MNXR24139_i | an AP(apurinic or apyrimidinic) site created by glycosylic bond cleavage <-> a damaged DNA (purine or pyrimidine) | intracellular | 3.2.2.23 | MetaCyc_GI9U_3867_MONOMER | -
MNXR24138_i | a DNA containing a apyrimidinic site <-> a damaged DNA pyrimidine | intracellular | 4.2.99.18 | MetaCyc_GI9U_1709_MONOMER | -
MNXR20028_i | a 3'-terminal unsaturated sugar + a 5'-phosphopolynucleotide <-> a DNA containing abasic site | intracellular | 4.2.99.18 | MetaCyc_GI9U_1709_MONOMER | -
MNXR32942_i | aldehydo-D-xylose <-> D-xylulose | intracellular | 5.3.1.5 | MetaCyc_GI9U_3804_MONOMER | -
MNXR5372_i | H(+) + D-xylulose 5-phosphate(2-) + ADP <-> ATP + D-xylulose | intracellular | 2.7.1.17 | MetaCyc_GI9U_3803_MONOMER | -
MNXR24216_i | 3-methyladenine + a DNA containing a purinic site <-> a DNA with alkylated adenine + H2O | intracellular | 3.2.2.20 | MetaCyc_GI9U_3787_MONOMER | -
MNXR24324_i | AMP + RNase II substrate with no poly-A tail <-> RNase II poly-A substrate mRNA | intracellular | 3.1.13.1 | MetaCyc_GI9U_1728_MONOMER or MetaCyc_GI9U_1503_MONOMER | -
MNXR62919_i | H2O + phosphatidylglycerophosphate (1-octadecenoyl(9Z), 2-palmitoyl) <-> phosphate + 1-18:1-2-16:0-phosphatidylglycerol | intracellular | 3.1.3.27 | MetaCyc_GI9U_403_MONOMER or MetaCyc_GI9U_1494_MONOMER | -
MNXR24206_i | an insertion sequence element IS30 <-> an insertion sequence IS30 with integrated transposon | intracellular | 2.7.7.- | MetaCyc_GI9U_125_MONOMER or MetaCyc_GI9U_913_MONOMER or MetaCyc_GI9U_1388_MONOMER or MetaCyc_GI9U_1434_MONOMER or MetaCyc_GI9U_1953_MONOMER or MetaCyc_GI9U_2033_MONOMER or MetaCyc_GI9U_2118_MONOMER or MetaCyc_GI9U_2119_MONOMER or MetaCyc_GI9U_2143_MONOMER or MetaCyc_GI9U_2156_MONOMER or MetaCyc_GI9U_2157_MONOMER or MetaCyc_GI9U_2603_MONOMER or MetaCyc_GI9U_3604_MONOMER or MetaCyc_GI9U_3722_MONOMER or MetaCyc_GI9U_3796_MONOMER or MetaCyc_GI9U_4217_MONOMER or MetaCyc_GI9U_4613_MONOMER or MetaCyc_GI9U_4615_MONOMER or MetaCyc_GI9U_4616_MONOMER or MetaCyc_GI9U_4617_MONOMER or MetaCyc_GI9U_4621_MONOMER or MetaCyc_GI9U_4642_MONOMER or MetaCyc_GI9U_4645_MONOMER or MetaCyc_GI9U_4646_MONOMER or MetaCyc_GI9U_4651_MONOMER or MetaCyc_GI9U_4652_MONOMER or MetaCyc_GI9U_4653_MONOMER or MetaCyc_GI9U_4658_MONOMER or MetaCyc_GI9U_4799_MONOMER or MetaCyc_GI9U_4801_MONOMER or MetaCyc_GI9U_4823_MONOMER or MetaCyc_GI9U_4874_MONOMER or MetaCyc_GI9U_4876_MONOMER or MetaCyc_GI9U_4938_MONOMER or MetaCyc_GI9U_4939_MONOMER | -
MNXR20037_i | a cis-Δ3-decenoyl-[acp] <-> a trans-Δ2-decenoyl-[acp] | intracellular | 5.3.3.14 | - | -
MNXR24217_i | a peptidoglycan polymer <-> a peptidoglycan polymer with GlcNAc end + a peptidoglycan polymer with 1,6-anhydromuropeptide end | intracellular | 3.2.1.- | MetaCyc_GI9U_202_MONOMER or MetaCyc_GI9U_2792_MONOMER or MetaCyc_GI9U_2912_MONOMER or MetaCyc_GI9U_3081_MONOMER or MetaCyc_GI9U_4751_MONOMER | -
MNXR62606_i | H2O + Asn-tRNA(Asn) <-> 2 H(+) + L-asparagine zwitterion + tRNA(Asn) | intracellular | 3.1.1.29 | MetaCyc_GI9U_1392_MONOMER | -
MNXR61712_i | an N-acetyl-β-D-hexosaminide + H2O <-> an N-acetyl-β-D-hexosamine + A | intracellular | 3.2.1.52 | MetaCyc_GI9U_1187_MONOMER | -
MNXR61702_i | A + alpha-D-mannose <-> H2O + alpha-D-mannoside | intracellular | 3.2.1.24 | MetaCyc_GI9U_681_MONOMER | -
MNXR62415_i | H2O + an N-acetyl-D-galactosalaminyl-[glycoprotein] <-> Polysaccharide + N-acetyl-beta-D-galactosamine | intracellular | 3.2.1.52 | MetaCyc_GI9U_1187_MONOMER | -
MNXR56026_i | H(+) + UDP-N-acetylmuramoyl-L-alanyl-D-gamma-glutamyl-meso-2,6-diaminoheptanedioate(4-) + ADP + phosphate <-> ATP + UDP-N-acetyl-alpha-D-muramate + L-Ala-D-Glu-meso-A2pm | intracellular | 6.3.2.- | MetaCyc_GI9U_4569_MONOMER | -
MNXR24157_i | D-allose-6-phosphate <-> D-allulose-6-phosphate | intracellular | 5.3.1.- | - | -
MNXR37936_i | beta-D-fructofuranose 6-phosphate(2-) <-> D-allulose-6-phosphate | intracellular | 5.1.3.- | MetaCyc_GI9U_4376_MONOMER | -
MNXR21669_i | H2O + 5-chloro-4-hydroxy-2-oxopentanoate <-> 5-chloro-5-deoxy-D-ribonate | intracellular | 4.2.1.- | MetaCyc_GI9U_4436_MONOMER | -
MNXR63871_i | ADP + single-stranded DNA + phosphate <-> a supercoiled duplex DNA + ATP | intracellular | - | MetaCyc_GI9U_3883_MONOMER or MetaCyc_GI9U_4050_MONOMER or MetaCyc_GI9U_4215_MONOMER or MetaCyc_GI9U_4318_MONOMER | -
MNXR24256_i | beta-L-rhamnopyranose <-> alpha-L-rhamnopyranose | intracellular | 5.1.3.-, 5.1.3.n3 | MetaCyc_GI9U_4101_MONOMER | -
MNXR20038_i | a protein with correct disulfide bonds <-> a protein with incorrect disulfide bonds | intracellular | 5.3.4.1 | MetaCyc_GI9U_3197_MONOMER or MetaCyc_GI9U_3198_MONOMER or MetaCyc_GI9U_4058_MONOMER | -
MNXR61689_i | H2O + chitin <-> chitodextrin | intracellular | 3.2.1.14 | MetaCyc_GI9U_3489_MONOMER | -
MNXR62643_i | H2O + chitodextrin <-> N,N'-diacetylchitobiose | intracellular | 3.2.1.14 | MetaCyc_GI9U_3489_MONOMER | -
MNXR62645_i | H2O + beta-D-GlcpNAc-(1->4)-beta-D-GlcpNAc-(1->4)-beta-D-GlcpNAc <-> N-acetyl-D-glucosamine + N,N'-diacetylchitobiose | intracellular | 3.2.1.52 | MetaCyc_GI9U_1187_MONOMER | -
MNXR62644_i | H2O + chitodextrin <-> beta-D-GlcpNAc-(1->4)-beta-D-GlcpNAc-(1->4)-beta-D-GlcpNAc | intracellular | 3.2.1.14 | MetaCyc_GI9U_3489_MONOMER | -
MNXR61951_i | H(+) + dTDP + alpha-D-FucNAc4-(1->4)-beta-D-ManNAcA-(1->4)-D-GlcNAc-undecaprenyl diphosphate <-> beta-D-ManNAcA-(1->4)-alpha-D-GlcNAc-1-diphospho-ditrans,octacis-undecaprenol + dTDP-4-acetamido-4,6-dideoxy-D-galactose | intracellular | 2.4.1.- | MetaCyc_GI9U_4027_MONOMER | -
MNXR37949_i | H2O + xylan <-> alpha-D-xylose | intracellular | 3.2.1.177 | MetaCyc_GI9U_3895_MONOMER | -
MNXR36979_i | N-acyl-D-glucosamine 6-phosphate <-> an N-acyl-D-mannosamine 6-phosphate | intracellular | 5.1.3.9 | MetaCyc_GI9U_3366_MONOMER | -
MNXR20574_i | H(+) + ADP + an N-acyl-D-mannosamine 6-phosphate <-> ATP + an N-acyl-D-mannosamine | intracellular | 2.7.1.60 | MetaCyc_GI9U_3365_MONOMER | -
MNXR300_i: D-arabinose-5-phosphate aldose-ketose-isomerase | D-arabinose 5-phosphate <-> D-ribulose 5-phosphate(2-) | intracellular | 5.3.1.13 | MetaCyc_GI9U_3346_MONOMER | -
MNXR4586_i | H(+) + D-ribulose 5-phosphate(2-) + ADP <-> ATP + D-ribulose | intracellular | 2.7.1.16, 2.7.1.47 | - | -
MNXR61929_i | cyclobutadipyrimidine <-> DNA-Adjacent-Pyrimidines | intracellular | 4.1.99.3 | MetaCyc_GI9U_653_MONOMER | -
MNXR63873_i | single-stranded DNA <-> a short RNA Segment | intracellular | 2.7.7.- | MetaCyc_GI9U_3225_MONOMER | -
MNXR9339_i | H2O + adenosylcobalamin 5'-phosphate <-> adenosylcobalamin + phosphate | intracellular | 3.1.3.73 | MetaCyc_GI9U_586_MONOMER | -
MNXR2850_i | D-galacturonate <-> D-tagaturonate | intracellular | 5.3.1.12 | MetaCyc_GI9U_3253_MONOMER | -
MNXR24194_i | a DNA segment <-> a DNA segment in reverse orientation | intracellular | 5.99.1.- | MetaCyc_GI9U_2789_MONOMER or MetaCyc_GI9U_3000_MONOMER | -
MNXR9192_i | a tRNA pseudouridine13 <-> a tRNA uridine13 | intracellular | 5.4.99.27 | MetaCyc_GI9U_2842_MONOMER | -
MNXR63865_i | a C terminal 32 aminoacid peptide + a large subunit of hydrogenase 3 <-> a precursor of large subunit of hydrogenase 3 + H2O | intracellular | 3.4.23.51 | MetaCyc_GI9U_2810_MONOMER | -
MNXR62226_i | glycolaldehyde + 2-amino-6-(hydroxymethyl)-7,8-dihydropteridin-4-ol <-> 7,8-dihydromonapterin | intracellular | 4.1.2.25 | MetaCyc_GI9U_3217_MONOMER | -
MNXR24096_i | H(+) + 3-isopropenyl-6-oxoheptanoate <-> 7-hydroxy-4-isopropenyl-7-methyloxepan-2-one | intracellular | 1.14.13.105 | - | -
MNXR20792_i | (S)-4,5-dihydroxypentane-2,3-dione <-> (2S,4S)-2-methyl-2,4-dihydroxydihydrofuran-3-one | intracellular | - | - | -
MNXR20794_i | H2O + (2S,4S)-2-methyl-2,4-dihydroxydihydrofuran-3-one <-> (2S,4S)-2-methyl-2,3,3,4-tetrahydroxytetrahydrofuran | intracellular | - | - | -
MNXR63184_i | 2-acylglycerol <-> a monoacylglycerol | intracellular | - | - | -
MNXR22021_i | H2O + salicyl-6-hydroxy-2-cyclohexene-on-oyl <-> H(+) + salicyl alcohol + 6-hydroxy-2-cyclohexen-one-carboxylate | intracellular | 3.1.1.1 | MetaCyc_GI9U_2610_MONOMER | -
MNXR22022_i | H2O + benzyl-6-hydroxy-2-cyclohexene-on-oyl <-> H(+) + benzyl alcohol + 6-hydroxy-2-cyclohexen-one-carboxylate | intracellular | 3.1.1.1 | MetaCyc_GI9U_2610_MONOMER | -
MNXR22398_i | 2,3-diketogulonate <-> 2-carboxy-L-xylonolactone | intracellular | - | - | -
MNXR22399_i | H2O + 2-carboxy-L-xylonolactone <-> H(+) + 2-carboxy-L-threo-pentonate | intracellular | - | - | -
MNXR62124_i | (S)-4,5-dihydroxypentane-2,3-dione <-> (2R,4S)-2-methyl-2,4-dihydroxydihydrofuran-3-one | intracellular | - | - | -
MNXR62125_i | H2O + (2R,4S)-2-methyl-2,4-dihydroxydihydrofuran-3-one <-> (2R,4S)-2-methyltetrahydrofuran-2,3,3,4-tetrol | intracellular | - | - | -
MNXR63002_i | 2-Hydroxy-2,4-pentadienoate <-> (3Z)-2-oxopent-3-enoate | intracellular | - | - | -
MNXR20621_i | 2 H2O + 2 a phenoxyl radical of a phenolic donor <-> a phenolic donor + hydrogen peroxide | intracellular | 1.11.1.7 | MetaCyc_GI9U_2558_MONOMER | -
MNXR20567_i | H(+) + N-acetyl-D-glucosamine 6-phosphate + ADP <-> N-acetyl-beta-D-glucosamine + ATP | intracellular | 2.7.1.59 | - | -
MNXR21219_i | H2O + phenoxy radical VI <-> phenoxy radical VIII + hydrogen peroxide | intracellular | 1.11.2.- | MetaCyc_GI9U_2558_MONOMER | -
MNXR21218_i | H2O + phenoxy radical VI <-> 2 H(+) + phenoxy radical VII + hydrogen peroxide | intracellular | 1.11.2.- | MetaCyc_GI9U_2558_MONOMER | -
MNXR49853_i | H2O + peptidoglycan D-alanyl-DAP crosslink <-> peptidoglycan tetrapeptide, glycan chain 1 + peptidoglycan tetrapeptide, glycan chain 2 | intracellular | 3.4.-.- | MetaCyc_GI9U_2267_MONOMER | -
MNXR19817_i | ADP-D-ribosyl-(dinitrogen reductase) <-> a dinitrogen reductase + ADP-D-ribose | intracellular | 3.2.2.24 | MetaCyc_GI9U_2232_MONOMER | -
AMINOPARATHION-PHOSPHATASE-RXN | amino-parathion: C10H16NO3PS + H2O <-> H(+) + diethylthiophosphate + 4-aminophenol | intracellular | - | MetaCyc_GI9U_2115_MONOMER | -
MNXR56429_i | H(+) + serine zwitterion + phosphate <-> H(+) + O-phosphonatooxyserine(2-) + H2O | intracellular | 3.1.3.3 | MetaCyc_GI9U_4746_MONOMER | -
MNXR23433_i | H2O + parathion-methyl <-> 2 H(+) + dimethylthiophosphate + 4-nitrophenolate | intracellular | 3.1.8.1 | MetaCyc_GI9U_2115_MONOMER | -
MNXR11325_i | H(+) + GMP(3-) + adenosylcobalamin 5'-phosphate <-> adenosylcobinamide-GDP + alpha-ribazole 5'-phosphate(2-) | intracellular | 2.7.8.26 | MetaCyc_GI9U_2102_MONOMER | -
MNXR2316_i | (6R)-5,10-methenyltetrahydrofolate + ADP + phosphate <-> (6S)-5-formyltetrahydrofolate(2-) + ATP | intracellular | 6.3.3.2 | MetaCyc_GI9U_3018_MONOMER | -
MNXR33149_i: 2-Deoxy-D-glucose 6-phosphate phosphohydrolase | H2O + 2-deoxy-D-glucose 6-phosphate <-> phosphate + 2-deoxy-D-glucose | intracellular | 3.1.3.68 | MetaCyc_GI9U_1803_MONOMER | -
MNXR26369_i | H(+) + UDP-N-acetylmuramoyl-L-alanyl-gamma-D-glutamyl-L-lysyl-D-alanyl-D-alanine(3-) + ADP + phosphate <-> ATP + D-alanyl-D-alanine + UDP-N-acetylmuramoyl-L-alanyl-D-gamma-glutamyl-L-lysine(3-) | intracellular | 6.3.2.10 | MetaCyc_GI9U_79_MONOMER | -
MNXR24195_i | 2 H(+) + N-ethylmaleimide <-> N-ethylsuccinimide | intracellular | 1.-.-.- | MetaCyc_GI9U_1726_MONOMER | -
MNXR726_i: ATP:1,6-anhydro-N-acetylmuramate 6-phosphotransferase | H2O + 1,6-anhydro-N-acetyl-beta-muramate + ATP <-> H(+) + N-acetyl-beta-muramate 6-phosphate + ADP | intracellular | 2.7.1.170 | MetaCyc_GI9U_1716_MONOMER | -
RXN-14026 | CMP + H2O <-> cytidine + phosphate | intracellular | - | - | -
MNXR62122_i | H(+) + L-xylulose 5-phosphate(2-) + ADP <-> L(or D)-ribulose + ATP | intracellular | 2.7.1.16 | MetaCyc_GI9U_51_MONOMER | -
MNXR5448_i | H(+) + ADP + L-ribulose 5-phosphate(2-) <-> ATP + L-ribulose | intracellular | 2.7.1.16 | - | -
MNXR5440_i | L-ribulose <-> L-arabinopyranose | intracellular | 5.3.1.4 | MetaCyc_GI9U_50_MONOMER | -
MNXR63918_i | H2O + 3-trans,5-cis-tetradecadienoyl-CoA <-> H(+) + CoA + 3-trans,5-cis-tetradecadienoate | intracellular | 3.1.2.- | MetaCyc_GI9U_439_MONOMER or MetaCyc_GI9U_1448_MONOMER | -
MNXR9199_i | a pseudouridine2605 in 23S rRNA <-> a 23S rRNA uridine2605 | intracellular | 5.4.99.22 | MetaCyc_GI9U_1446_MONOMER | -
MNXR63869_i | GMP(3-) + N(alpha)-acetyl-L-lysine methyl ester <-> N(epsilon)-(5'-guanylyl)-N(alpha)-acetyl-L-lysine methyl ester + H2O | intracellular | 3.9.1.- | MetaCyc_GI9U_1183_MONOMER | -
BIOMASS_REACTION | glycine + L-tyrosine zwitterion + L-aspartate(1-) + L-lysinium(1+) + L-threonine zwitterion + L-isoleucine zwitterion + L-leucine zwitterion + L-valine zwitterion + L-argininium(1+) + L-asparagine zwitterion + glutamate(1-) + L-glutamine zwitterion + L-proline + L-histidine zwitterion + L-alanine zwitterion + L-serine + L-cysteine zwitterion + L-methionine zwitterion + L-phenylalanine + L-tryptophan zwitterion + AMP + GMP(3-) + CMP + UMP(2-) + dAMP + dGMP(2-) + dCMP(2-) + dTMP + glycogen + ATP -> ADP + phosphate + biomass | biomass | - | - | -
MNXR20341_i | H2O + long chain polyphosphate <-> long chain polyphosphate + phosphate | intracellular | 3.6.1.11 | MetaCyc_GI9U_2628_MONOMER | -
MNXR20651_i | ATP + long chain polyphosphate <-> long chain polyphosphate + ADP | intracellular | 2.7.4.1 | MetaCyc_GI9U_2627_MONOMER | -
MNXR20759_i | H(+) + 5-(methylsulfanyl)-2,3-dioxopentyl phosphate(2-) <-> 5-(methylsulfanyl)-2,3-dioxopentyl phosphate(2-) | intracellular | 5.3.2.5 | - | -
MNXR19827_i | polypeptide <-> 2 polypeptide | intracellular | 3.4.11.-, 3.4.11.2, 3.4.21.- | MetaCyc_GI9U_1038_MONOMER or MetaCyc_GI9U_152_MONOMER or MetaCyc_GI9U_3376_MONOMER or MetaCyc_GI9U_3377_MONOMER | -
MNXR63593_i | hydrogen peroxide + 2 Betanidin <-> betanidin quinone + 2 H2O + Betanidin | intracellular | 1.11.1.7 | MetaCyc_GI9U_2558_MONOMER | -
MNXR63848_i | H2O + beta-D-fructofuranoside <-> beta-D-fructofuranose + beta-D-fructofuranoside | intracellular | 3.2.1.26 | MetaCyc_GI9U_2871_MONOMER | -